Cardiolipin Biosynthesis CL(14:0/14:0/14:0/17:0) (SMP0198773)

Organism: Homo sapiens
Category: Metabolic

Summary:
Cardiolipin (CL) is an important component of the inner mitochondrial membrane where it constitutes about 20% of the total lipid composition. It is essential for the optimal function of numerous enzymes that are involved in mitochondrial energy metabolism (Wikipedia). Cardiolipin biosynthesis occurs mainly in the mitochondria, but there also exists an alternative synthesis route for CDP-diacylglycerol that takes place in the endoplasmic reticulum. This second route may supplement this pathway. All membrane-localized enzymes are coloured dark green in the image. First, dihydroxyacetone phosphate (or glycerone phosphate) from glycolysis is used by the cytosolic enzyme glycerol-3-phosphate dehydrogenase [NAD(+)] to synthesize sn-glycerol 3-phosphate. Second, the mitochondrial outer membrane enzyme glycerol-3-phosphate acyltransferase esterifies an acyl-group to the sn-1 position of sn-glycerol 3-phosphate to form 1-acyl-sn-glycerol 3-phosphate (lysophosphatidic acid or LPA). Third, the enzyme 1-acyl-sn-glycerol-3-phosphate acyltransferase converts LPA into phosphatidic acid (PA or 1,2-diacyl-sn-glycerol 3-phosphate) by esterifying an acyl-group to the sn-2 position of the glycerol backbone. PA is then transferred to the inner mitochondrial membrane to continue cardiolipin synthesis. Fourth, magnesium-dependent phosphatidate cytidylyltransferase catalyzes the conversion of PA into CDP-diacylglycerol. Fifth, CDP-diacylglycerol--glycerol-3-phosphate 3-phosphatidyltransferase synthesizes phosphatidylglycerophosphate (PGP). Sixth, phosphatidylglycerophosphatase and protein-tyrosine phosphatase dephosphorylates PGP to form phosphatidylglycerol (PG). Last, cardiolipin synthase catalyzes the synthesis of cardiolipin by transferring a phosphatidyl group from a second CDP-diacylglycerol to PG. It requires a divalent metal cation cofactor.

Proteins:
Glycerol-3-phosphate dehydrogenase [NAD(+)], cytoplasmic (GPD1, P21695); 1-Acyl-sn-glycerol-3-phosphate acyltransferase epsilon (AGPAT5, Q9NUQ2); Phosphatidate cytidylyltransferase 2 (CDS2, O95674); CDP-diacylglycerol--glycerol-3-phosphate 3-phosphatidyltransferase, mitochondrial (PGS1, Q32NB8); Phosphatidylglycerophosphatase and protein-tyrosine phosphatase 1 (PTPMT1, Q8WUK0); Cardiolipin synthase (CRLS1, Q9UJA2); Glycerol-3-phosphate acyltransferase

Genes in the diagram:
GPAM

Metabolites:
CDP-DG(14:0/14:0); Coenzyme A; Cytidine monophosphate; Cytidine triphosphate; Dihydroxyacetone phosphate; Glycerol 3-phosphate; Hydrogen Ion; LysoPA(14:0/0:0); NAD; NADH; PA(14:0/14:0); PG(16:0/16:0); PGP(14:0/14:0); Phosphate; Pyrophosphate; Tetradecanoyl-CoA ; Water

Reactions among these elements:
1. Dihydroxyacetone phosphate + NADH => Glycerol 3-phosphate + NAD; catalysed by Glycerol-3-phosphate dehydrogenase [NAD(+)], cytoplasmic (GPD1)
2. CDP-DG(14:0/14:0) + Glycerol 3-phosphate => PGP(14:0/14:0) + Cytidine monophosphate; catalysed by CDP-diacylglycerol--glycerol-3-phosphate 3-phosphatidyltransferase, mitochondrial
3. Tetradecanoyl-CoA  + Glycerol 3-phosphate => Coenzyme A + LysoPA(14:0/0:0); catalysed by Glycerol-3-phosphate acyltransferase (GPAM), glycerol-3-phosphate acyltransferase
4. LysoPA(14:0/0:0) + Tetradecanoyl-CoA  => Coenzyme A + PA(14:0/14:0); catalysed by 1-Acyl-sn-glycerol-3-phosphate acyltransferase epsilon

References:
PMID 16678169, PMID 21173190, PMID 22409430, PMID 18238778, PMID 24549054, PMID 7772607, PMID 14702039, PMID 17974005